AGORA2 Campylobacter jejuni subsp jejuni HB93 13: genome-scale metabolic model of Campylobacter jejuni subsp jejuni HB93 13 (version 2.01)
AGORA2 reconstructs the metabolism of human-associated microbes: drafts from KBase/ModelSEED refined with the DEMETER pipeline (Heinken et al. 2023, PMID 36658342).

The model has 1273 reactions, 1314 metabolites and 622 genes. Metabolites by compartment: cytosol 1114, extracellular space 100, periplasm 100.

Subsystems (reactions, genes):
- Transport, periplasmatic: 196, 0
- Glycerophospholipid metabolism: 134, 31
- Exchange/demand reaction: 111, 107
- Fatty acid synthesis: 99, 7
- Nucleotide interconversion: 46, 33
- Lipopolysaccharide biosynthesis: 30, 20
- Arginine and proline metabolism: 28, 32
- Folate metabolism: 27, 27
- Xenobiotics metabolism: 25, 17
- Cell wall biosynthesis: 24, 30
- Valine, leucine, and isoleucine metabolism: 22, 17
- Citric acid cycle: 20, 23
- Glycolysis/gluconeogenesis: 19, 25
- Ubiquinone and other terpenoid-quinone biosynthesis: 18, 0
- Peptide metabolism: 18, 3
- Reactions with no subsystem: 17, 9
- Methionine and cysteine metabolism: 16, 15
- Vitamin B6 metabolism: 15, 12
- Glycine, serine, alanine, and threonine metabolism: 15, 24
- Terpenoid backbone biosynthesis: 15, 11
- Lysine metabolism: 14, 17
- Histidine metabolism: 14, 16
- Vitamin B12 metabolism: 13, 3
- Tryptophan metabolism: 13, 13
- Flavonoid, isoflavonoid, and polyphenol metabolism: 13, 9
- Pyruvate metabolism: 12, 14
- NAD metabolism: 12, 10
- CoA synthesis: 11, 13
- Purine catabolism: 11, 7
- Miscellaneous: 11, 14
- Aminosugar metabolism: 11, 14
- Purine synthesis: 11, 20
- Phenylalanine metabolism: 11, 16
- Vitamin B2 metabolism: 10, 9
- Pyrimidine catabolism: 9, 7
- Pentose phosphate pathway: 9, 14
- Alanine and aspartate metabolism: 9, 17
- Glutamate metabolism: 9, 13
- Pyrimidine synthesis: 9, 22
- Propanoate metabolism: 8, 12
- Heme synthesis: 8, 9
- Sulfur metabolism: 7, 10
- Urea cycle: 7, 9
- Thiamine metabolism: 7, 9
- Biotin metabolism: 7, 9
- Tyrosine metabolism: 5, 11
- Pentose and glucuronate interconversions: 5, 7
- Nucleotide sugar metabolism: 5, 6
- Glutathione metabolism: 5, 4
- Glyoxylate and dicarboxylate metabolism: 5, 5
- Inositol phosphate metabolism: 5, 6
- Beta-alanine metabolism: 4, 9
- N-glycan degradation: 4, 4
- Atrazine degradation: 4, 3
- Phenylpropanoid biosynthesis: 4, 2
- Drug metabolism: 4, 1
- Fructose and mannose metabolism: 4, 6
- O-glycan degradation: 4, 1
- Unassigned: 4, 3
- Zeatin biosynthesis: 3, 3
- Galactose metabolism: 3, 8
- Tetrahydrobiopterin metabolism: 3, 3
- Cholesterol metabolism: 3, 2
- Methane metabolism: 3, 2
- Others: 3, 4
- ROS detoxification: 3, 10
- Benzoate degradation: 2, 3
- Aminobenzoate degradation: 2, 3
- Nucleotide salvage pathway: 2, 4
- Squalene and cholesterol synthesis: 2, 3
- Bile acid metabolism: 2, 0
- tRNA Charging: 2, 3
- Geraniol degradation: 2, 3
- Taurine and hypotaurine metabolism: 2, 4
- Histone phosphorylation: 2, 4
- Limonene and pinene degradation: 2, 2
- Vitamin A metabolism: 2, 2
- Selenoamino acid metabolism: 2, 2
- Butanoate metabolism: 1, 1
- Plant polysaccharide degradation: 1, 1
- Steroid metabolism: 1, 1
- Fatty acid oxidation: 1, 3
- Transport, extracellular: 1, 0
- C5-branched dibasic acid metabolism: 1, 2
- Toluene degradation: 1, 1
- Nicotine degradation: 1, 1
- Naphthalene degradation: 1, 1
- Cyanoamino acid metabolism: 1, 2
- Oxidative phosphorylation: 1, 2
- Carbon fixation in photosynthetic organisms: 1, 1
- Starch and sucrose metabolism: 1, 3
- Isoquinoline alkaloid biosynthesis: 1, 1
- Bile acid synthesis: 1, 1